trans-4-hydroxy-L-proline degradation II in Streptomyces coelicolor A3(2)
Subsystem of scoGEM, a genome-scale metabolic model of Streptomyces coelicolor A3(2). It holds 1 reaction and 1 gene.
The model file names no subsystems; reactions are grouped by the subsystem or pathway that their identifiers have in BiGG, VMH, KEGG or MetaCyc, so a group may be only a fragment of its pathway.

reaction | equation | compartment | EC | gene rule | PMID
4HYDPRO: cis-4-hydroxy-D-proline dehydrogenase;D-hydroxyproline dehydrogenase | cis-4-hydroxy-D-proline + Hydrogen-donor + O2 => 1-pyrroline-4-hydroxy-2-carboxylate + Hydrogen-acceptor + 2 H2O + H+ | cytoplasm | - | SCO6289 | -